A KEGG organism pathway
Organism: Corynebacterium glutamicum AR1 (Prokaryotes > Bacteria > Actinomycetota > Corynebacterium)
Projected from a reference pathway through KEGG orthologs, so not all of it need apply to this organism.
Only part of this genome's gene assignments is listed here.

[Reaction sequence 1 (genes listed for only part of it)]
(1) Nitrate => Nitrite. Nitrite + Acceptor + H2O <=> Nitrate + Reduced acceptor (R00798, EC 1.7.99.-). Catalysed by nitrate reductase / nitrite oxidoreductase, alpha subunit: CGLAR1_06320; nitrate reductase / nitrite oxidoreductase, beta subunit: narY (CGLAR1_06315); nitrate reductase gamma subunit: CGLAR1_06305. Alternatively: Nitrate + Hydroquinone <=> Nitrite + Quinone + H2O (R09497, EC 1.7.5.1). Catalysed by nitrate reductase / nitrite oxidoreductase, alpha subunit: CGLAR1_06320; nitrate reductase / nitrite oxidoreductase, beta subunit: narY; nitrate reductase gamma subunit: CGLAR1_06305.
(2) Nitrite => Ammonia. Reaction R00787 or R05712.

Name of this pathway: Nitrogen cycle - Corynebacterium glutamicum AR1
KEGG pathway cgq01310
Class: Pathway map
